Cardiolipin Biosynthesis CL(i-14:0/i-14:0/24:0/24:0) (PW594085)

Organism: Bos taurus
Category: Metabolic
Propagated by homology from PW402212

Description
Cardiolipin (CL) is an important component of the inner mitochondrial membrane where it constitutes about 20% of the total lipid composition. It is essential for the optimal function of numerous enzymes that are involved in mitochondrial energy metabolism (Wikipedia). Cardiolipin biosynthesis occurs mainly in the mitochondria, but there also exists an alternative synthesis route for CDP-diacylglycerol that takes place in the endoplasmic reticulum. This second route may supplement this pathway. All membrane-localized enzymes are coloured dark green in the image. First, dihydroxyacetone phosphate (or glycerone phosphate) from glycolysis is used by the cytosolic enzyme glycerol-3-phosphate dehydrogenase [NAD(+)] to synthesize sn-glycerol 3-phosphate. Second, the mitochondrial outer membrane enzyme glycerol-3-phosphate acyltransferase esterifies an acyl-group to the sn-1 position of sn-glycerol 3-phosphate to form 1-acyl-sn-glycerol 3-phosphate (lysophosphatidic acid or LPA). Third, the enzyme 1-acyl-sn-glycerol-3-phosphate acyltransferase converts LPA into phosphatidic acid (PA or 1,2-diacyl-sn-glycerol 3-phosphate) by esterifying an acyl-group to the sn-2 position of the glycerol backbone. PA is then transferred to the inner mitochondrial membrane to continue cardiolipin synthesis. Fourth, magnesium-dependent phosphatidate cytidylyltransferase catalyzes the conversion of PA into CDP-diacylglycerol. Fifth, CDP-diacylglycerol--glycerol-3-phosphate 3-phosphatidyltransferase synthesizes phosphatidylglycerophosphate (PGP). Sixth, phosphatidylglycerophosphatase and protein-tyrosine phosphatase dephosphorylates PGP to form phosphatidylglycerol (PG). Last, cardiolipin synthase catalyzes the synthesis of cardiolipin by transferring a phosphatidyl group from a second CDP-diacylglycerol to PG. It requires a divalent metal cation cofactor.

Proteins
Glycerol-3-phosphate dehydrogenase [NAD(+)], cytoplasmic (GPD1, Q5EA88); Glycerol-3-phosphate dehydrogenase [NAD(+)], cytoplasmic (GPD1, Q2HJE6); Phosphatidate cytidylyltransferase 2 (CDS2, A0JNC1); CDP-diacylglycerol--glycerol-3-phosphate 3-phosphatidyltransferase, mitochondrial (PGS1, Q2KJ28); Glycerol-3-phosphate acyltransferase; 1-Acyl-sn-glycerol-3-phosphate acyltransferase epsilon; Phosphatidylglycerophosphatase and protein-tyrosine phosphatase 1; Cardiolipin synthase

Genes in the diagram
GPAM, AGPAT4, PTPMT1, CRLS1

Metabolites
CDP-DG(24:0/24:0); CDP-DG(i-14:0/i-14:0); Coenzyme A; Cytidine monophosphate; Cytidine triphosphate; Dihydroxyacetone phosphate; Glycerol 3-phosphate; Hydrogen Ion; Isotetradecanoyl-CoA; LysoPA(i-14:0/0:0); NAD; NADH; PA(i-14:0/i-14:0); PG(16:0/16:0); PGP(i-14:0/i-14:0); Phosphate; Pyrophosphate; Water

Reactions among these elements
1. Dihydroxyacetone phosphate + NADH => Glycerol 3-phosphate + NAD; enzyme: Glycerol-3-phosphate dehydrogenase [NAD(+)], cytoplasmic (GPD1)
2. Isotetradecanoyl-CoA + Glycerol 3-phosphate => Coenzyme A + LysoPA(i-14:0/0:0); enzyme: Glycerol-3-phosphate acyltransferase
3. LysoPA(i-14:0/0:0) + Isotetradecanoyl-CoA => PA(i-14:0/i-14:0) + Coenzyme A; enzyme: 1-Acyl-sn-glycerol-3-phosphate acyltransferase epsilon
4. Cytidine triphosphate + PA(i-14:0/i-14:0) => Pyrophosphate + CDP-DG(i-14:0/i-14:0); enzyme: Phosphatidate cytidylyltransferase 2
5. CDP-DG(i-14:0/i-14:0) + Glycerol 3-phosphate => PGP(i-14:0/i-14:0) + Cytidine monophosphate; enzyme: CDP-diacylglycerol--glycerol-3-phosphate 3-phosphatidyltransferase, mitochondrial